halo_metacycmodel_80 (Halo-GEM): octanoyl-[acyl-carrier protein] biosynthesis (mitochondria, yeast)
Organism: an organism that the file does not name
5 reactions and 5 genes.

- Butyryl-ACP + Malonyl-acyl-carrierprotein- + H+ => 3-Oxohexanoyl-[acp] + Acyl carrier protein + CO2 in the system. butyryl-[acp]:malonyl-[acyl-carrier protein] C-acyltransferase (decarboxylating);3-oxo-hexanoyl-[acp] synthase;3-oxoacyl-[acyl-carrier-protein] synthase;beta-ketohexanoyl-[acp] synthase (EC 2.3.1.179, 2.3.1.41), encoded by g2077.
- Acyl carrier protein + malonyl-CoA => CoA + Malonyl-acyl-carrierprotein- in the system. malonyl CoA-acyl carrier protein transacylase;[acyl-carrier-protein] S-malonyltransferase;[acp] S-malonyltransferase;malonyl-CoA:ACP transacylase;[acyl-carrier protein] S-malonyltransferase;malonyl CoA-acyl carrier protein transacylase, mitochondrial;malonyl-CoA:[acyl-carrier protein] S-malonyltransferase (EC 2.3.1.86, 2.3.1.85, 2.3.1.39), encoded by g0322.
- Acetyl-ACP + Malonyl-acyl-carrierprotein- + H+ => Acyl carrier protein + Acetoacetyl-ACP + CO2 in the system. acetoacetyl-[acp] synthase;3-oxoacyl-[acyl-carrier-protein] synthase (EC 2.3.1.179, 2.3.1.41, 2.3.1.85, 2.3.1.86), encoded by g0319 or g2077.
- Acetoacetyl-ACP + NADPH + H+ => Beta-3-hydroxybutyryl-ACPs + NADP+ in the system. acetoacetyl-[acp] reductase;acetoacyl-[acp] reductase;acetoacetyl-[acyl-carrier-protein]:NADPH+ oxidoreductase;acetoacetyl-[acyl-carrier protein] reductase;3-oxoacyl-[acyl-carrier-protein] reductase (EC 2.3.1.86, 2.3.1.85, 1.1.1.100), encoded by g0321.
- Beta-3-hydroxybutyryl-ACPs => Crotonyl-ACPs + H2O in the system. 3-hydroxyacyl-ACP dehydratase, mitochondrial;(3R)-3-hydroxybutanoyl-[acyl-carrier-protein] dehydrase;(R)-3-hydroxybutanoyl-[acyl-carrier protein] hydro-lyase;(R)-3-hydroxybutanoyl-[acp] dehydratase;(3R)-3-hydroxybutanoyl-[acyl-carrier protein] dehydratase (EC 2.3.1.86, 2.3.1.85, 4.2.1.59), encoded by g2471.

Genes: g2077, g2471, g0319, g0322, g0321